Fatty Acid Biosynthesis (SMP0429149)

Organism: Brevundimonas diminuta 470-4
Category: Metabolite Pathway / Metabolic
Propagated by homology from SMP0000919

Description
The fatty acid biosynthesis starts from acetyl-CoA reacting either with a holo-[acp] through a 3-oxoacyl-[acp] synthase 3 resulting in an acetyl-[acp] or react with hydrogen carbonate through an ATP driven acetyl-CoA carboxylase resulting in a malonyl-CoA. Malonyl-CoA reacts with a holo-acp] through a malonyl-CoA-ACP transacylase resulting in a malonyl-[acp]. This compound can react with a KASI protein resulting in an acetyl-[acp]. A malonyl-[acp] can also react with an acetyl-[acp] through KASI and KASII or with acetyl-CoA through a beta-ketoacyl-ACP synthase to produce an acetoacetyl-[acp]. An acetoacetyl-[acp] is also known as a 3-oxoacyl-[acp]. A 3-oxoacyl-[acp] is reduced through a NDPH mediated 3-oxoacyl-[acp] reductase resulting in a (3R)-3-hydroxyacyl-[acp] (R3 hydroxydecanoyl-[acp]) which can either join the fatty acid metabolism, be dehydrated by an 3R-hydroxymyristoyl-[acp] dehydratase to produce a trans-2-enoyl-[acp] or be dehydrated by a hydroxydecanoyl-[acp] to produce a trans-delta2 decenoyl-[acp]. Trans-2-enoyl-[acp] is reduced by a NADH driven enoyl-[acp] reductase resulting in a 2,3,4-saturated fatty acyl-[acp]. This product then reacts with malonyl-[acp] through KASI and KASII resulting in a holo-acyl carrier protein and a 3- oxoacyl-[acp]. Trans-delta2 decenoyl-[acp] reacts with a 3-hydroxydecanoyl-[acp] dehydrase producing a cis-delta 3-decenoyl-ACP. This product then reacts with KASI to produce a 3-oxo-cis-delta5-dodecenoyl-[acp], which in turn is reduced by a NADPH driven 3-oxoacyl-[acp] resulting in a 3R-hydroxy cis delta5-dodecenoyl-acp. This product is dehydrated by a (3R)-hydroxymyristoyl-[acp] dehydratase resulting in a trans-delta 3- cis-delta 5-dodecenoyl-[acp] which in turn is reduced by a NADH driven enoyl-[acp] reductase resulting in a cis-delta5-dodecenoyl-acp which becomes a metabolite of fatty acid metabolism